tarmodel (hongzhonglu/AlphaGEM): Galactose metabolism
Organism: an organism or community that the file does not name
10 reactions and 4 genes.

- ATP + alpha-D-Galactose -> ADP + alpha-D-galactose 1-phosphate + H+ in the cytosol. ATP:alpha-D-galactose 1-phosphotransferase, encoded by Q59VY8. added after new annotation (PR #142)
- alpha-D-galactose 1-phosphate + H+ + UTP -> diphosphate + UDP-D-galactose in the cytosol. galactose-1-phosphate uridylyltransferase (EC 2.7.7.12), encoded by A0A1D8PCM2.
- UDP-D-glucose <-> UDP-D-galactose in the cytosol. UDPglucose 4-epimerase (EC 5.1.3.2, 5.1.3.3), encoded by Q59VY4 or A0A1D8PCN0. MetaNetX ID curated (PR #220) | KEGG ID curated (PR #220)
- alpha-D-galactose 1-phosphate + UDP-D-glucose <-> D-glucose 1-phosphate + UDP-D-galactose in the cytosol. UDPglucose--hexose-1-phosphate uridylyltransferase (EC 2.7.7.12), encoded by A0A1D8PCM2. MetaNetX ID curated (PR #220)
- D-glucose 1-phosphate + H+ + UTP <-> diphosphate + UDP-D-glucose in the cytosol. UTP-glucose-1-phosphate uridylyltransferase (EC 2.7.7.9), encoded by unknown gene. PMID 7588797. MetaNetX ID curated (PR #220)
- ATP + D-tagatose -> ADP + H+ + D-tagatofuranose 6-phosphate in the cytosol. ATP:D-tagatose 6-phosphotransferase (EC 2.7.1.101), no gene assigned. added after the Biolog update (PR #149); seed:rxn02094;D-tagatose_C Source
- D-tagatofuranose 6-phosphate <-> D-fructose 6-phosphate in the cytosol. D-tagatose 6-phosphate 4-epimerase, no gene assigned. added after the Biolog update (PR #149); D-tagatose_C Source
- H2O + stachyose -> D-galactose + raffinose in the cytosol. a-galactosidase (stachyose) (EC 3.2.1.22), no gene assigned. metabolites observed in metabolomics data (PR #156)
- ATP + D-galactose -> ADP + alpha-D-galactose 1-phosphate + H+ in the cytosol. galactokinase (EC 2.7.1.6), encoded by Q59VY8.
- sucrose + stachyose -> 2 raffinose in the cytosol. stachyose synthase (EC 2.4.1.-), no gene assigned. metabolites observed in metabolomics data (PR #156)

Genes: Q59VY8, A0A1D8PCM2, Q59VY4, A0A1D8PCN0